Naphthalene degradation in Cronobacter sakazakii (strain ATCC BAA-894)
Subsystem of Path2Models BMID000000141300, a genome-scale metabolic model of Cronobacter sakazakii (strain ATCC BAA-894). It holds 2 reactions and 4 genes.
The model assigns no subsystems; reactions are grouped by the KEGG pathway of their KEGG reaction, so a group may be only a fragment of its pathway. Arrows are two-way because the pipeline did not curate directions.

1. 1-hydroxymethylnaphthalene:NAD+ oxidoreductase, EC 1.1.1.1
   H(+) + NADH(2-) + 1-naphthaldehyde <-> (1-naphthyl)methanol + NAD(+)  (intracellular)
   Genes: ESA_01539 or ESA_01682 or ESA_01709 or ESA_03873

2. (2-naphthyl)methanol:NAD+ oxidoreductase, EC 1.1.1.1, 1.1.1.90
   H(+) + NADH(2-) + 2-naphthaldehyde <-> (2-naphthyl)methanol + NAD(+)  (intracellular)
   Genes: ESA_01539 or ESA_01682 or ESA_01709 or ESA_03873

Genes: ESA_01539, ESA_01682, ESA_01709, ESA_03873